One subsystem of 1400147.3 (emmamglass/ProbioticsAndWomensHealth), a genome-scale metabolic model of Enterobacter cloacae UCI 24: 17 reactions and 12 genes.
The model file names no subsystems; reactions are grouped by the subsystem or pathway that their identifiers have in BiGG, VMH, KEGG or MetaCyc, so a group may be only a fragment of its pathway.
The model names genes by KEGG entries, such as eno:ECENHK_21130. These are probably homologs, not this organism's own genes.

1. (2S,3S)-3-hydroxy-2-methylbutanoyl-CoA:NAD+ oxidoreductase, EC 1.1.1.178, 1.1.1.35
   2-methyl-3-hydroxy-butyryl-CoA + NAD ⇌ NADH + H+ + 2-Methylacetoacetyl-CoA  (cytosol)
   Genes: eno:ECENHK_21130 or ecln:ECNIH4_06905

2. Acetyl-Coa C-Acyltransferase, EC 2.3.1.16, 2.3.1.9
   2-Methylacetoacetyl-CoA + CoA ⇌ Acetyl-CoA + Propionyl-CoA  (cytosol)
   Genes: ecln:ECNIH4_21675 or ecln:ECNIH4_06900

3. Methylmalonate-Semialdehyde Dehydrogenase (Acylating), EC 1.2.1.27
   NAD + CoA + (2S)-2-methyl-3-oxopropanoate ⇌ NADH + CO2 + Propionyl-CoA  (cytosol)
   Genes: ecln:ECNIH4_06370

4. (S)-3-Hydroxyisobutyryl-CoA hydro-lyase, EC 4.2.1.17
   Methacrylyl-CoA + H2O ⇌ (S)-3-Hydroxyisobutyryl-CoA  (cytosol)
   Genes: eno:ECENHK_21130 or ecln:ECNIH4_06905 or dex:HWD60_13890 or ecln:ECNIH4_12395

5. 3-Hydroxy-2-methylpropanoate:NAD+ oxidoreductase, EC 1.1.1.31, 1.1.1.35
   (2R)-3-hydroxy-2-methylpropanoate + NAD ⇌ (2S)-2-methyl-3-oxopropanoate + NADH + H+  (cytosol)
   Genes: eno:ECENHK_21130 or ecln:ECNIH4_06905

6. Unsaturated Acyl-Coa Hydratase, EC 4.2.1.17
   2-methyl-3-hydroxy-butyryl-CoA ⇌ Tiglyl-CoA + H2O  (cytosol)
   Genes: eno:ECENHK_21130 or ecln:ECNIH4_06905 or dex:HWD60_13890 or ecln:ECNIH4_12395

7. Valine Transaminase, EC 2.6.1.42, 2.6.1.6
   2-Oxoglutarate + L-Valine ⇌ L-Glutamate + 3-Methyl-2-oxobutanoate  (cytosol)
   Genes: ecln:ECNIH4_22035

8. Isoleucine Transaminase, EC 2.6.1.42
   L-Isoleucine + 2-Oxoglutarate ⇌ L-Glutamate + 3MOP  (cytosol)
   Genes: ecln:ECNIH4_22035

9. BRANCHED-CHAINAMINOTRANSFERLEU-RXN, EC 2.6.1.42, 2.6.1.6, 2.6.1.67
   L-Leucine + 2-Oxoglutarate ⇌ 4MOP + L-Glutamate  (cytosol)
   Genes: ecln:ECNIH4_22035

10. L-3-Amino-isobutanoate:2-oxoglutarate aminotransferase, EC 2.6.1.22
   L-3-Amino-isobutyrate + 2-Oxoglutarate ⇌ L-Glutamate + 3-Oxo-2-methylpropanoate  (cytosol)
   Genes: ecln:ECNIH4_08290

11. (S)-Methylmalonate semialdehyde:NAD+ oxidoreductase, EC 1.2.1.3
   3-Oxo-2-methylpropanoate + H2O + NAD ⇌ Methylmalonate + NADH + 2 H+  (cytosol)
   Genes: ecln:ECNIH4_19990

12. 3-methyl-2-oxobutanoate dehydrogenase, 4-Methyl-2-oxopentanoate transforming, EC 1.2.4.4
   TPP + H+ + 4MOP ⇌ 3-Methyl-1-hydroxybutyl-TPP + CO2  (cytosol)
   Genes: sta:STHERM_c19760

13. 3-methyl-2-oxobutanoate dehydrogenase, 3-Methyl-2-oxopentanoate transforming, EC 1.2.4.4
   TPP + H+ + 3MOP ⇌ 2-Methyl-1-hydroxybutyl-TPP + CO2  (cytosol)
   Genes: sta:STHERM_c19760

14. 3-methyl-2-oxobutanoate dehydrogenase, EC 1.2.4.4
   TPP + H+ + 3-Methyl-2-oxobutanoate ⇌ CO2 + 2-Methyl-1-hydroxypropyl-TPP  (cytosol)
   Genes: sta:STHERM_c19760

15. 3-methyl-2-oxobutanoate dehydrogenase, 2-Methyl-1-hydroxypropyl-ThPP transforming, EC 1.2.4.4
   2-Methyl-1-hydroxypropyl-TPP + Lipoamide ⇌ TPP + S-(2-Methylpropionyl)-dihydrolipoamide  (cytosol)
   Genes: sta:STHERM_c19760

16. Isovaleryl-Coa Dehydrogenase, EC 1.3.8.4, 1.3.99.10, 1.3.99.3
   Isovaleryl-CoA + FAD ⇌ FADH2 + Dimethylacryloyl-CoA  (cytosol)
   Genes: rop:ROP_26640

17. Enoyl-Coa Hydratase, 3-Hydroxyisovaleryl-Coa Forming, EC 4.2.1.17
   H2O + Dimethylacryloyl-CoA ⇌ 3-Hydroxyisovaleryl-CoA  (cytosol)
   Genes: eno:ECENHK_21130 or ecln:ECNIH4_06905 or dex:HWD60_13890 or ecln:ECNIH4_12395

Genes: ecln:ECNIH4_19990, ecln:ECNIH4_21675, ecln:ECNIH4_06900, eno:ECENHK_21130, ecln:ECNIH4_06905, dex:HWD60_13890, ecln:ECNIH4_12395, ecln:ECNIH4_22035, rop:ROP_26640, ecln:ECNIH4_06370, sta:STHERM_c19760, ecln:ECNIH4_08290

Subsystem: Valine, leucine and isoleucine degradation